A KEGG organism pathway
Organism: Erwinia sp. Ejp617 (Prokaryotes > Bacteria > Enterobacteria > Erwinia)
Derived from the reference map by orthology, which does not show that the pathway is active here.

[Reactions]
* Phenol => 4-Hydroxybenzoate. 4-Hydroxybenzoate <=> Phenol + CO2 (R01238, EC 4.1.1.61). Catalysed by flavin prenyltransferase: ubiX (EJP617_34580).
* epsilon-Caprolactone => 6-Hydroxyhexanoic acid. epsilon-Caprolactone + H2O <=> 6-Hydroxyhexanoic acid (R03751, EC 3.1.1.17). Catalysed by gluconolactonase: gnl (EJP617_10490).
* 1-Hydroxymethylnaphthalene => 1-Naphthaldehyde. 1-Hydroxymethylnaphthalene + NAD+ <=> 1-Naphthaldehyde + NADH + H+ (R06917, EC 1.1.1.1). Catalysed by S-(hydroxymethyl)glutathione dehydrogenase / alcohol dehydrogenase: adhC (EJP617_33510); alcohol dehydrogenase, propanol-preferring: adhP (EJP617_21800).
* (2-Naphthyl)methanol => 2-Naphthaldehyde. (2-Naphthyl)methanol + NAD+ <=> 2-Naphthaldehyde + NADH + H+ (R06927, EC 1.1.1.1). Catalysed by S-(hydroxymethyl)glutathione dehydrogenase / alcohol dehydrogenase: adhC; alcohol dehydrogenase, propanol-preferring: adhP.

The pathway described above: Degradation of aromatic compounds - Erwinia sp. Ejp617
KEGG pathway erj01220
Class: Pathway map
